TannulataAnkara (maureencarey/paradigm): Nucleotide Metabolism
Organism: an organism or community that the file does not name
5 reactions and 2 genes.
The model file names no subsystems; reactions are grouped by the subsystem or pathway that their identifiers have in BiGG, VMH, KEGG or MetaCyc, so a group may be only a fragment of its pathway.

- DATP + H2O => DADP + H+ + Phosphate in the cytosol. NTP2, encoded by TA17785-t26_1-p1. Rhea 51909, 51910; MetaNetX MNXR102042.
- DTTP + H2O => DTDP + H+ + Phosphate in the cytosol. DTTP nucleotidohydrolase (EC 3.6.1.39, 3.6.1.5), encoded by TA17785-t26_1-p1. Rhea 19016, 19014; KEGG R02095; MetaNetX MNXR102048.
- DUTP + H2O => DUDP + H+ + Phosphate in the cytosol. NTP8 (EC 3.6.1.39), encoded by TA17785-t26_1-p1. KEGG R02330; MetaNetX MNXR102047.
- ATP + Ammonium + UTP => ADP + CTP + 2 H+ + Phosphate in the cytosol. CTP synthase  NH3 (EC 6.3.4.2), encoded by TA15425-t26_1-p1. Rhea 16600, 16598; KEGG R00571; MetaNetX MNXR96944.
- DCTP + H2O => DCDP + H+ + Phosphate in the cytosol. NTP6 (EC 3.6.1.15), encoded by TA17785-t26_1-p1. MetaNetX MNXR102046.

Genes: TA17785-t26_1-p1, TA15425-t26_1-p1